Cardiolipin Biosynthesis CL(22:5(7Z,10Z,13Z,16Z,19Z)/16:0/20:3(11Z,14Z,17Z)/22:6(4Z,7Z,10Z,13Z,16Z,19Z)) (SMP0683613)

Organism: Rattus norvegicus
Category: Metabolite Pathway / Metabolic

Description:
Cardiolipin (CL) is an important component of the inner mitochondrial membrane where it constitutes about 20% of the total lipid composition. It is essential for the optimal function of numerous enzymes that are involved in mitochondrial energy metabolism (Wikipedia). Cardiolipin biosynthesis occurs mainly in the mitochondria, but there also exists an alternative synthesis route for CDP-diacylglycerol that takes place in the endoplasmic reticulum. This second route may supplement this pathway. All membrane-localized enzymes are coloured dark green in the image. First, dihydroxyacetone phosphate (or glycerone phosphate) from glycolysis is used by the cytosolic enzyme glycerol-3-phosphate dehydrogenase [NAD(+)] to synthesize sn-glycerol 3-phosphate. Second, the mitochondrial outer membrane enzyme glycerol-3-phosphate acyltransferase esterifies an acyl-group to the sn-1 position of sn-glycerol 3-phosphate to form 1-acyl-sn-glycerol 3-phosphate (lysophosphatidic acid or LPA). Third, the enzyme 1-acyl-sn-glycerol-3-phosphate acyltransferase converts LPA into phosphatidic acid (PA or 1,2-diacyl-sn-glycerol 3-phosphate) by esterifying an acyl-group to the sn-2 position of the glycerol backbone. PA is then transferred to the inner mitochondrial membrane to continue cardiolipin synthesis. Fourth, magnesium-dependent phosphatidate cytidylyltransferase catalyzes the conversion of PA into CDP-diacylglycerol. Fifth, CDP-diacylglycerol--glycerol-3-phosphate 3-phosphatidyltransferase synthesizes phosphatidylglycerophosphate (PGP). Sixth, phosphatidylglycerophosphatase and protein-tyrosine phosphatase dephosphorylates PGP to form phosphatidylglycerol (PG). Last, cardiolipin synthase catalyzes the synthesis of cardiolipin by transferring a phosphatidyl group from a second CDP-diacylglycerol to PG. It requires a divalent metal cation cofactor.

References:
PMID 15057822, PMID 22673903, PMID 15489334, PMID 15632090